CoA synthesis in Salmonella enterica subsp enterica serovar Enteritidis str CDC 2010K 0968
Subsystem of AGORA2 Salmonella enterica subsp enterica serovar Enteritidis str CDC 2010K 0968, a genome-scale metabolic model of Salmonella enterica subsp enterica serovar Enteritidis str CDC 2010K 0968, version 2.01. It holds 12 reactions and 11 genes.

reaction | equation | compartment | EC | gene rule | PMID
MOHMT: 3-methyl-2-oxobutanoate hydroxymethyltransferase | 3-methyl-2-oxobutanoate + H2O + 5,10-Methylenetetrahydrofolate => 2-Dehydropantoate + 5,6,7,8-Tetrahydrofolate | cytosol | 2.1.2.11 | 886715.3.3305.peg | -
DPR: 2-dehydropantoate 2-reductase | 2-Dehydropantoate + H+ + NADPH => NADP+ + (R)-Pantoate | cytosol | 1.1.1.169 | 886715.3.1262.peg or 886715.3.1499.peg | -
PANTS: pantothenate synthase | beta-alanine + ATP + (R)-Pantoate => AMP + H+ + (R)-Pantothenate + Diphosphate | cytosol | 6.3.2.1 | 886715.3.3306.peg | -
PNTK: Pantothenate Kinase | ATP + (R)-Pantothenate => D-4-Phosphopantothenate + ADP + H+ | cytosol | 2.7.1.33 | 886715.3.3534_7.peg | -
PPNCL3: Phosphopantothenate-Cysteine Ligase | D-4-Phosphopantothenate + ATP + L-cysteine => N-((R)-4-Phosphopantothenoyl)-L-cysteine + AMP + H+ + Diphosphate | cytosol | 6.3.2.-, 6.3.2.5 | SEEE0968_RS02185 | -
PPCDC: Phosphopantothenoylcysteine Decarboxylase | N-((R)-4-Phosphopantothenoyl)-L-cysteine + H+ => CO2 + Pantetheine 4-phosphate | cytosol | 4.1.1.36 | 886715.3.3579.peg | -
PTPAT: Phosphopantetheine Adenylyltransferase (Ec 2.7.7.3) | ATP + H+ + Pantetheine 4-phosphate => Dephospho-CoA + Diphosphate | cytosol | - | 886715.3.3574_15.peg | -
DPCOAK: Dephospho Coenzyme A Kinase | ATP + Dephospho-CoA => ADP + CoA + H+ | cytosol | 2.7.1.24 | 886715.3.3353_12.peg | -
r0578: ATP:Pantothenate 4-Phosphotransferase | ATP + pantetheine <=> ADP + H+ + Pantetheine 4-phosphate | cytosol | 2.7.1.33 | 886715.3.3534_7.peg | -
r0671: (R)-4-Phosphopantothenate:L-Cysteine Ligase Ec:6.3.2.5 | D-4-Phosphopantothenate + CTP + L-cysteine => N-((R)-4-Phosphopantothenoyl)-L-cysteine + CMP + H+ + Diphosphate | cytosol | 6.3.2.5 | 886715.3.3579.peg | -
ACPS1: acyl-carrier protein synthase | apoprotein + CoA => acyl carrier protein + H+ + adenosine 3,5-bismonophosphate(4-) | cytosol | 2.7.8.7 | SEEE0968_RS07590 | -
ACPpds: [acyl-carrier-protein] phosphodiesterase | acyl carrier protein + H2O => apoprotein + H+ + Pantetheine 4-phosphate | cytosol | 3.1.4.14 | SEEE0968_RS18635 | -